One subsystem of 1230734.0 (lanl/friendlyNets), a genome-scale metabolic model of Clostridiales bacterium S5-A14a: 3 reactions and 2 genes.
The model file names no subsystems; reactions are grouped by the subsystem or pathway that their identifiers have in BiGG, VMH, KEGG or MetaCyc, so a group may be only a fragment of its pathway.

- 2,5-Diamino-6-(5'-triphosphoryl-3',4'-trihydroxy-2'-oxopentyl)- amino-4-oxopyrimidine -> 7,8-Dihydroneopterin 3'-triphosphate + H2O in the cytosol. 2-Amino-4-hydroxy-6-(erythro-1,2,3-trihydroxypropyl) dihydropteridine triphosphate hydrolase (EC 3.5.4.16), encoded by KGF09003.1.
- Dihydrobiopterin + NADH + H+ <-> Tetrahydrobiopterin + NAD in the cytosol. 5,6,7,8-tetrahydrobiopterin:NAD+ oxidoreductase (EC 1.5.1.34, 1.6.99.7), encoded by KGF09493.1.
- NADPH + H+ + Dihydrobiopterin <-> NADP + Tetrahydrobiopterin in the cytosol. 5,6,7,8-tetrahydrobiopterin:NADP+ oxidoreductase (EC 1.5.1.34), encoded by KGF09493.1.

Genes: KGF09003.1, KGF09493.1

Subsystem: Folate biosynthesis